Pathway: Valine, leucine and isoleucine degradation - Caballeronia sp. NK8
KEGG pathway cabk00280
Organism: Caballeronia sp. NK8 (Prokaryotes > Bacteria > Betaproteobacteria > Caballeronia)
Genes are placed on KEGG's reference pathway by orthology. The organism may not use every step.
Class: Metabolism > Amino acid metabolism

Leucine degradation, leucine => acetoacetate + acetyl-CoA (module M00036, partly present)
Step 1: L-Leucine <=> 4-Methyl-2-oxopentanoate. L-Leucine + 2-Oxoglutarate <=> 4-Methyl-2-oxopentanoate + L-Glutamate (R01090, EC 2.6.1.42). Catalysed by branched-chain amino acid aminotransferase: NK8_05290, NK8_57330.
Step 2: 4-Methyl-2-oxopentanoate + Enzyme N6-(lipoyl)lysine => [Dihydrolipoyllysine-residue (2-methylpropanoyl)transferase] S-(3-methylbutanoyl)dihydrolipoyllysine. Reaction R07601 then R07602. No gene is listed for this step.
Step 3: [Dihydrolipoyllysine-residue (2-methylpropanoyl)transferase] S-(3-methylbutanoyl)dihydrolipoyllysine => 3-Methylbutanoyl-CoA + Enzyme N6-(dihydrolipoyl)lysine. Reaction R04097. No gene is listed for this step.
Step 4: Enzyme N6-(dihydrolipoyl)lysine => Enzyme N6-(lipoyl)lysine. Enzyme N6-(dihydrolipoyl)lysine + NAD+ <=> Enzyme N6-(lipoyl)lysine + NADH + H+ (R07618, EC 1.8.1.4). Catalysed by dihydrolipoyl dehydrogenase: lpdA (NK8_09860), lpdA (NK8_16800), NK8_34770, NK8_41130, lpdA (NK8_64840).
Step 5: From the product of step 3: 3-Methylbutanoyl-CoA => 3-Methylcrotonyl-CoA. 3-Methylbutanoyl-CoA + FAD <=> 3-Methylcrotonyl-CoA + FADH2 (R04095, EC 1.3.8.4, 1.3.8.7). Catalysed by acyl-CoA dehydrogenase: NK8_17500, NK8_33330, NK8_52180, NK8_55810, NK8_68300, NK8_68460, NK8_69080, NK8_83750, NK8_84670; isovaleryl-CoA dehydrogenase: NK8_32490.
Step 6: 3-Methylcrotonyl-CoA => 3-Methylglutaconyl-CoA. ATP + 3-Methylcrotonyl-CoA + HCO3- <=> ADP + Orthophosphate + 3-Methylglutaconyl-CoA (R04138, EC 6.4.1.4). Catalysed by 3-methylcrotonyl-CoA carboxylase alpha subunit: NK8_32510; 3-methylcrotonyl-CoA carboxylase beta subunit: NK8_32500.
Step 7: 3-Methylglutaconyl-CoA <=> (S)-3-Hydroxy-3-methylglutaryl-CoA. (S)-3-Hydroxy-3-methylglutaryl-CoA <=> 3-Methylglutaconyl-CoA + H2O (R02085, EC 4.2.1.18). Catalysed by methylglutaconyl-CoA hydratase: NK8_51320.
Step 8: (S)-3-Hydroxy-3-methylglutaryl-CoA => Acetoacetate. (S)-3-Hydroxy-3-methylglutaryl-CoA <=> Acetyl-CoA + Acetoacetate (R01360, EC 4.1.3.4). Catalysed by hydroxymethylglutaryl-CoA lyase: NK8_00780, NK8_35070, NK8_42850, NK8_46600, NK8_51670, NK8_73560, NK8_79520.

Further reactions
- (S)-2-Methylbutanoyl-CoA => 2-Methylbut-2-enoyl-CoA. (S)-2-Methylbutanoyl-CoA + Acceptor <=> 2-Methylbut-2-enoyl-CoA + Reduced acceptor (R03172, EC 1.3.8.7). Catalysed by acyl-CoA dehydrogenase: NK8_17500, NK8_33330, NK8_52180, NK8_55810, NK8_68300, NK8_68460, NK8_69080, NK8_83750, NK8_84670.
- 2-Methylbut-2-enoyl-CoA => (2S,3S)-3-Hydroxy-2-methylbutanoyl-CoA. (2S,3S)-3-Hydroxy-2-methylbutanoyl-CoA <=> 2-Methylbut-2-enoyl-CoA + H2O (R04204, EC 4.2.1.17). Catalysed by enoyl-CoA hydratase: NK8_24320, NK8_70020, NK8_73310.
- 2-Methylacetoacetyl-CoA => Propanoyl-CoA + Acetyl-CoA. Propanoyl-CoA + Acetyl-CoA <=> CoA + 2-Methylacetoacetyl-CoA (R00927, EC 2.3.1.16). Catalysed by acetyl-CoA acyltransferase: NK8_02990, NK8_14150.
- Acetyl-CoA <=> Acetoacetyl-CoA. 2 Acetyl-CoA <=> CoA + Acetoacetyl-CoA (R00238, EC 2.3.1.16, 2.3.1.9). Catalysed by acetyl-CoA C-acetyltransferase: NK8_14150, NK8_00910, NK8_15770, NK8_15870, NK8_16720, NK8_30000, NK8_44550, NK8_64020, NK8_65630, NK8_69010, NK8_84570; acetyl-CoA acyltransferase: NK8_02990, NK8_14150.
- 2-Methylpropanoyl-CoA => 2-Methylprop-2-enoyl-CoA. 2-Methylpropanoyl-CoA + Acceptor <=> 2-Methylprop-2-enoyl-CoA + Reduced acceptor (R02661, EC 1.3.8.7). Catalysed by acyl-CoA dehydrogenase: NK8_17500, NK8_33330, NK8_52180, NK8_55810, NK8_68300, NK8_68460, NK8_69080, NK8_83750, NK8_84670.
- 2-Methylprop-2-enoyl-CoA => (S)-3-Hydroxyisobutyryl-CoA. 2-Methylprop-2-enoyl-CoA + H2O <=> (S)-3-Hydroxyisobutyryl-CoA (R04224, EC 4.2.1.17). Catalysed by enoyl-CoA hydratase: NK8_24320, NK8_70020, NK8_73310.
- (S)-3-Hydroxyisobutyrate <=> (S)-Methylmalonate semialdehyde. (S)-3-Hydroxyisobutyrate + NAD+ <=> (S)-Methylmalonate semialdehyde + NADH + H+ (R05066, EC 1.1.1.31). Catalysed by 3-hydroxyisobutyrate dehydrogenase: mmsB (NK8_34750), NK8_35920, NK8_43510, NK8_72300.
- (S)-Methylmalonate semialdehyde => Methylmalonate. (S)-Methylmalonate semialdehyde + NAD+ + H2O <=> Methylmalonate + NADH + H+ (R03869, EC 1.2.1.3). Catalysed by aldehyde dehydrogenase (NAD+): NK8_21150, NK8_31330, NK8_35910, NK8_45320, NK8_52250, NK8_58720, NK8_63810, NK8_63920, NK8_75620, NK8_77930, NK8_78460, NK8_78630, NK8_79670.
- 3-Methylcrotonyl-CoA <=> 3-Hydroxyisovaleryl-CoA. 3-Hydroxyisovaleryl-CoA <=> 3-Methylcrotonyl-CoA + H2O (R04137, EC 4.2.1.17). Catalysed by enoyl-CoA hydratase: NK8_24320, NK8_70020, NK8_73310.
- Acetoacetate <=> Acetoacetyl-CoA. Succinyl-CoA + Acetoacetate <=> Succinate + Acetoacetyl-CoA (R00410, EC 2.8.3.5). Catalysed by 3-oxoacid CoA-transferase subunit A: NK8_10730; 3-oxoacid CoA-transferase subunit B: NK8_10740.
- Acetoacetate => Acetoacetyl-CoA. ATP + Acetoacetate + CoA <=> AMP + Diphosphate + Acetoacetyl-CoA (R01357, EC 6.2.1.16). Catalysed by acetoacetyl-CoA synthetase: NK8_29820, NK8_53890.
- L-Valine <=> 3-Methyl-2-oxobutanoic acid. L-Valine + 2-Oxoglutarate <=> 3-Methyl-2-oxobutanoic acid + L-Glutamate (R01214, EC 2.6.1.42). Catalysed by branched-chain amino acid aminotransferase: NK8_05290, NK8_57330.
- 2-Methyl-3-oxopropanoate => Propanoyl-CoA. 2-Methyl-3-oxopropanoate + CoA + NAD+ <=> Propanoyl-CoA + CO2 + NADH + H+ (R00922, EC 1.2.1.27). Catalysed by malonate-semialdehyde dehydrogenase (acetylating) / methylmalonate-semialdehyde dehydrogenase: NK8_34740, NK8_62680.
- L-Isoleucine <=> (S)-3-Methyl-2-oxopentanoic acid. L-Isoleucine + 2-Oxoglutarate <=> (S)-3-Methyl-2-oxopentanoic acid + L-Glutamate (R02199, EC 2.6.1.42). Catalysed by branched-chain amino acid aminotransferase: NK8_05290, NK8_57330.
- L-3-Aminoisobutanoate <=> (S)-Methylmalonate semialdehyde. L-Alanine + (S)-Methylmalonate semialdehyde <=> Pyruvate + L-3-Aminoisobutanoate (R04187, EC 2.6.1.18). Catalysed by beta-alanine--pyruvate transaminase: NK8_33180.
- L-3-Aminoisobutanoate <=> (S)-Methylmalonate semialdehyde. L-3-Aminoisobutanoate + 2-Oxoglutarate <=> (S)-Methylmalonate semialdehyde + L-Glutamate (R04188, EC 2.6.1.22). Catalysed by 4-aminobutyrate aminotransferase / (S)-3-amino-2-methylpropionate transaminase / 5-aminovalerate transaminase: gabT (NK8_04900).
